One subsystem of Staphylococcus_aureus_subsp._aureus_MSSA476_SEED_model (yw595/SEED), a genome-scale metabolic model of Staphylococcus aureus subsp. aureus MSSA476: 4 reactions and 4 genes.

1. (S)-Malate:NADP+ oxidoreductase(oxaloacetate-decarboxylating), EC 1.1.1.39
   NADP + L-Malate → NADPH + CO2 + Pyruvate  (cytosol)
   Genes: peg.1615

2. Pyruvate:carbon-dioxide ligase (ADP-forming), EC 6.4.1.1
   ATP + Pyruvate + H2CO3 ⇌ ADP + Phosphate + Oxaloacetate + H+  (cytosol)
   Genes: peg.1040

3. ATP:oxaloacetate carboxy-lyase (transphosphorylating), EC 4.1.1.49
   ATP + Oxaloacetate + H+ → ADP + CO2 + Phosphoenolpyruvate  (cytosol)
   Genes: peg.1698

4. ATP:pyruvate O2-phosphotransferase, EC 2.7.1.40
   ATP + Pyruvate ⇌ ADP + Phosphoenolpyruvate  (cytosol)
   Genes: peg.1611

Genes: peg.1040, peg.1615, peg.1611, peg.1698

Subsystem: Pyruvate metabolism I: anaplerotic reactions, PEP